Pathway: Nitrogen metabolism - Halobacterium salinarum R1
KEGG pathway hsl00910
Organism: Halobacterium salinarum R1 (Prokaryotes > Archaea > Methanobacteriota > Halobacterium)
Genes are placed on KEGG's reference pathway by orthology. The organism may not use every step.
Class: Metabolism > Energy metabolism

[Reactions]
Carbamoyl phosphate => Carbamate. ATP + Carbamate <=> ADP + Carbamoyl phosphate (R01395, EC 2.7.2.2). Catalysed by carbamate kinase: arcC (OE_5206R).
Ammonia => L-Glutamine. ATP + L-Glutamate + Ammonia <=> ADP + Orthophosphate + L-Glutamine (R00253, EC 6.3.1.2). Catalysed by glutamine synthetase: glnA (OE_3922R).
L-Glutamate <=> Ammonia. L-Glutamate + NAD+ + H2O <=> 2-Oxoglutarate + Ammonia + NADH + H+ (R00243, EC 1.4.1.3). Catalysed by glutamate dehydrogenase (NAD(P)+): gdhA3 (OE_1270F), gdhA1 (OE_1943F), gdhA2 (OE_2728R).
L-Glutamate <=> Ammonia. L-Glutamate + NADP+ + H2O <=> 2-Oxoglutarate + Ammonia + NADPH + H+ (R00248, EC 1.4.1.3). Catalysed by glutamate dehydrogenase (NAD(P)+): gdhA3, gdhA1, gdhA2.
CO2 => HCO3-. HCO3- + H+ <=> CO2 + H2O (R10092, EC 4.2.1.1). Catalysed by carbonic anhydrase: cynT (OE_2243R).
